Organism: Homo sapiens
Category: Metabolite Pathway / Metabolic

## Description
A triglyceride (TG, triacylglycerol, TAG, or triacylglyceride) is an ester derived from glycerol and three fatty acids. Triglycerides are the main constituents of body fat in humans and other animals, as well as vegetable fat. They are also present in the blood to enable the bidirectional transference of adipose fat and blood glucose from the liver, and are a major component of human skin oils. (Wikipedia) De novo biosynthesis of triglycerides is also known as the phosphatidic acid pathway, and it is mainly associated with the liver and adipose tissue. All membrane-localized enzymes are coloured dark green in the image. First, dihydroxyacetone phosphate (or glycerone phosphate) from glycolysis is used by the cytosolic enzyme glycerol-3-phosphate dehydrogenase [NAD(+)] to synthesize sn-glycerol 3-phosphate. Second, the mitochondrial outer membrane enzyme glycerol-3-phosphate acyltransferase esterifies an acyl-group to the sn-1 position of sn-glycerol 3-phosphate to form 1-acyl-sn-glycerol 3-phosphate (lysophosphatidic acid or LPA). The next three steps are localized to the endoplasmic reticulum membrane. The enzyme 1-acyl-sn-glycerol-3-phosphate acyltransferase converts LPA into phosphatidic acid (1,2-diacyl-sn-glycerol 3-phosphate) by esterifying an acyl-group to the sn-2 position of the glycerol backbone. Next, magnesium-dependent phosphatidate phosphatase catalyzes the conversion of phosphatidic acid into diacylglycerol. Last, the enzyme diacylglycerol O-acyltransferase synthesizes triacylglycerol from diacylglycerol and a fatty acyl-CoA.

## Steps
1. NADH + Dihydroxyacetone phosphate + Hydrogen Ion => NAD + Glycerol 3-phosphate; catalyst: Glycerol-3-phosphate dehydrogenase [NAD(+)], cytoplasmic (GPD1)
2. Glycerol 3-phosphate + cis-Vaccenoyl-CoA => Coenzyme A + LPA(18:1(11Z)/0:0); catalyst: Glycerol-3-phosphate acyltransferase 1, mitochondrial (GPAM)
3. Nervonoyl-CoA + LPA(18:1(11Z)/0:0) => Coenzyme A + PA(18:1(11Z)/24:1(15Z)); catalyst: 1-acyl-sn-glycerol-3-phosphate acyltransferase alpha (AGPAT1)
4. Water + PA(18:1(11Z)/24:1(15Z)) => DG(18:1(11Z)/24:1(15Z)/0:0) + Phosphate; catalyst: Phosphatidate phosphatase LPIN1 (LPIN1)
5. DG(18:1(11Z)/24:1(15Z)/0:0) + gamma-Linolenoyl-CoA => Coenzyme A + TG(18:1(11Z)/24:1(15Z)/18:3(6Z,9Z,12Z)); catalyst: Diacylglycerol O-acyltransferase 1 (DGAT1)

## Linked pathways
Glycolysis via Dihydroxyacetone phosphate

## Proteins
Glycerol-3-phosphate acyltransferase 1, mitochondrial (GPAM, Q9HCL2); Glycerol-3-phosphate dehydrogenase [NAD(+)], cytoplasmic (GPD1, P21695); 1-acyl-sn-glycerol-3-phosphate acyltransferase alpha (AGPAT1, Q99943); Diacylglycerol O-acyltransferase 1 (DGAT1, O75907); Phosphatidate phosphatase LPIN1 (LPIN1, Q14693)

## Metabolites
Coenzyme A; DG(18:1(11Z)/24:1(15Z)/0:0); Dihydroxyacetone phosphate; Glycerol 3-phosphate; Hydrogen Ion; LPA(18:1(11Z)/0:0); NAD; NADH; Nervonoyl-CoA; PA(18:1(11Z)/24:1(15Z)); Phosphate; TG(18:1(11Z)/24:1(15Z)/18:3(6Z,9Z,12Z)); Water; cis-Vaccenoyl-CoA; gamma-Linolenoyl-CoA

## References
PMID 18238778, PMID 21873652, PMID 16214399, PMID 8944226, PMID 24549054, PMID 7772607, PMID 14702039, PMID 17974005

Pathway: De Novo Triacylglycerol Biosynthesis TG(18:1(11Z)/24:1(15Z)/18:3(6Z,9Z,12Z)) (SMP0021910, PW022785)